model (coltonlloyd/OptAux): Transport, Outer Membrane Porin (part 2 of 2)
Organism: Escherichia coli str. K-12 substr. MG1655
270 reactions and 7 genes.

- Glycerol 3-phosphate [extracellular space] ⇌ Glycerol 3-phosphate [periplasm]. Glycerol-3-phosphate transport via diffusion (extracellular to periplasm), encoded by phoE [b0241] or ompF [b0929] or ompN [b1377] or ompC [b2215].
- (R)-Glycerate [extracellular space] ⇌ (R)-Glycerate [periplasm]. D-glycerate transport via diffusion (extracellular to periplasm), encoded by phoE [b0241] or ompF [b0929] or ompN [b1377] or ompC [b2215].
- Glycolate [extracellular space] ⇌ Glycolate [periplasm]. Glycolate transport via diffusion (extracellular to periplasm), encoded by phoE [b0241] or ompF [b0929] or ompN [b1377] or ompC [b2215].
- Glycerol [extracellular space] ⇌ Glycerol [periplasm]. Glycerol transport via diffusion (extracellular to periplasm), encoded by phoE [b0241] or ompF [b0929] or ompN [b1377] or ompC [b2215].
- Glycine [extracellular space] ⇌ Glycine [periplasm]. Glycine transport via diffusion (extracellular to periplasm), encoded by phoE [b0241] or ompF [b0929] or ompN [b1377] or ompC [b2215].
- GMP [extracellular space] ⇌ GMP [periplasm]. GMP transport via diffusion (extracellular to periplasm), encoded by ompN [b1377] or ompC [b2215] or phoE [b0241] or ompF [b0929].
- Guanosine [extracellular space] ⇌ Guanosine [periplasm]. Guanosine transport via diffusion (extracellular to periplasm), encoded by phoE [b0241] or ompF [b0929] or ompN [b1377] or ompC [b2215].
- Oxidized glutathione [extracellular space] ⇌ Oxidized glutathione [periplasm]. Glutathione (ox) transport via diffusion (extracellular to periplasm), encoded by phoE [b0241] or ompF [b0929] or ompN [b1377] or ompC [b2215].
- Reduced glutathione [extracellular space] ⇌ Reduced glutathione [periplasm]. Glutathione transport via diffusion (extracellular to periplasm), encoded by phoE [b0241] or ompF [b0929] or ompN [b1377] or ompC [b2215].
- GTP [extracellular space] ⇌ GTP [periplasm]. GTP transport via diffusion (extracellular to periplasm), encoded by phoE [b0241] or ompF [b0929] or ompN [b1377] or ompC [b2215].
- Hydrogen peroxide [extracellular space] ⇌ Hydrogen peroxide [periplasm]. Hydrogen peroxide transport via diffusion (external), encoded by phoE [b0241] or ompF [b0929] or ompN [b1377] or ompC [b2215].
- H2O [extracellular space] ⇌ H2O [periplasm]. H2O transport via diffusion (extracellular to periplasm), encoded by ompA [b0957] or ompL [b3875] or ompC [b2215] or phoE [b0241] or ompG [b1319] or ompN [b1377] or ompF [b0929] (can also be spontaneous).
- Hydrogen sulfide [extracellular space] ⇌ Hydrogen sulfide [periplasm]. H2s transport via diffusion (extracellular to periplasm), encoded by phoE [b0241] or ompF [b0929] or ompN [b1377] or ompC [b2215].
- H2 [extracellular space] ⇌ H2 [periplasm]. Hydrogen transport via diffusion (extracellular to periplasm), encoded by phoE [b0241] or ompF [b0929] or ompN [b1377] or ompC [b2215].
- 3-hydroxycinnamic acid [extracellular space] ⇌ 3-hydroxycinnamic acid [periplasm]. 3-hydroxycinnamic acid transport via diffusion (extracellular to periplasm), encoded by phoE [b0241] or ompF [b0929] or ompN [b1377] or ompC [b2215].
- Hg2+ [extracellular space] ⇌ Hg2+ [periplasm]. Mercury (Hg+2) transport via diffusion (extracellular to periplasm), encoded by phoE [b0241] or ompF [b0929] or ompN [b1377] or ompC [b2215].
- L-Histidine [extracellular space] ⇌ L-Histidine [periplasm]. L-histidine transport via diffusion (extracellular to periplasm), encoded by phoE [b0241] or ompF [b0929] or ompN [b1377] or ompC [b2215].
- L-Homoserine [extracellular space] ⇌ L-Homoserine [periplasm]. L-homoserine transport via diffusion (extracellular to periplasm), encoded by phoE [b0241] or ompF [b0929] or ompN [b1377] or ompC [b2215].
- 3-(3-hydroxy-phenyl)propionate [extracellular space] ⇌ 3-(3-hydroxy-phenyl)propionate [periplasm]. 3-(3-hydroxyphenyl)propionate transport via diffusion (extracellular to periplasm), encoded by ompF [b0929] or ompN [b1377] or ompC [b2215] or phoE [b0241].
- Hexanoate (n-C6:0) [extracellular space] ⇌ Hexanoate (n-C6:0) [periplasm]. Hexanoate transport via diffusion (extracellular to periplasm), encoded by ompC [b2215] or phoE [b0241] or ompF [b0929] or ompN [b1377].
- Hypoxanthine [extracellular space] ⇌ Hypoxanthine [periplasm]. Hypoxanthine transport via diffusion (extracellular to periplasm), encoded by phoE [b0241] or ompF [b0929] or ompN [b1377] or ompC [b2215].
- H+ [extracellular space] ⇌ H+ [periplasm]. Proton transport via diffusion (extracellular to periplasm), encoded by ompF [b0929] or ompN [b1377] or ompC [b2215] or phoE [b0241].
- L-Idonate [extracellular space] ⇌ L-Idonate [periplasm]. L-idonate transport via diffusion (extracellular to periplasm), encoded by phoE [b0241] or ompF [b0929] or ompN [b1377] or ompC [b2215].
- L-Isoleucine [extracellular space] ⇌ L-Isoleucine [periplasm]. L-isoleucine transport via diffusion (extracellular to periplasm), encoded by phoE [b0241] or ompF [b0929] or ompN [b1377] or ompC [b2215].
- IMP [extracellular space] ⇌ IMP [periplasm]. IMP transport via diffusion (extracellular to periplasm), encoded by phoE [b0241] or ompF [b0929] or ompN [b1377] or ompC [b2215].
- Indole [extracellular space] ⇌ Indole [periplasm]. Indole transport via diffusion (extracellular to periplasm), encoded by phoE [b0241] or ompF [b0929] or ompN [b1377] or ompC [b2215].
- Myo-Inositol [extracellular space] ⇌ Myo-Inositol [periplasm]. Inositol transport via diffusion (extracellular to periplasm), encoded by phoE [b0241] or ompF [b0929] or ompN [b1377] or ompC [b2215].
- Isethionic acid [extracellular space] ⇌ Isethionic acid [periplasm]. Isethionate transport via diffusion (extracellular to periplasm), encoded by phoE [b0241] or ompF [b0929] or ompN [b1377] or ompC [b2215].
- Potassium [extracellular space] ⇌ Potassium [periplasm]. Potassium transport via diffusion (extracellular to periplasm), encoded by phoE [b0241] or ompF [b0929] or ompN [b1377] or ompC [b2215].
- L-Lactate [extracellular space] ⇌ L-Lactate [periplasm]. L-lactate transport via diffusion (extracellular to periplasm), encoded by ompF [b0929] or ompN [b1377] or ompC [b2215] or phoE [b0241].
- L-alanine-D-glutamate [extracellular space] ⇌ L-alanine-D-glutamate [periplasm]. L-alanyl-D-glutamate transport via diffusion (extracellular to periplasm), encoded by ompC [b2215] or ompN [b1377] or phoE [b0241] or ompF [b0929].
- L-alanine-L-glutamate [extracellular space] ⇌ L-alanine-L-glutamate [periplasm]. L-alanyl-L-glutamate transport via diffusion (extracellular to periplasm), encoded by ompC [b2215] or ompN [b1377] or phoE [b0241] or ompF [b0929].
- Lactose [extracellular space] ⇌ Lactose [periplasm]. Lactose transport via diffusion (extracellular to periplasm), encoded by phoE [b0241] or ompF [b0929] or ompN [b1377] or ompC [b2215].
- L-Leucine [extracellular space] ⇌ L-Leucine [periplasm]. L-leucine transport via diffusion (extracellular to periplasm), encoded by phoE [b0241] or ompF [b0929] or ompN [b1377] or ompC [b2215].
- Lipoate [extracellular space] ⇌ Lipoate [periplasm]. Lipoate transport via diffusion (extracellular to periplasm), encoded by ompN [b1377] or ompC [b2215] or ompF [b0929] or phoE [b0241].
- L-Lysine [extracellular space] ⇌ L-Lysine [periplasm]. L-lysine transport via diffusion (extracellular to periplasm), encoded by phoE [b0241] or ompF [b0929] or ompN [b1377] or ompC [b2215].
- L-Lyxose [extracellular space] ⇌ L-Lyxose [periplasm]. L-Lyxose transport via diffusion (extracellular to periplasm), encoded by phoE [b0241] or ompF [b0929] or ompN [b1377] or ompC [b2215].
- D-Malate [extracellular space] ⇌ D-Malate [periplasm]. D-Malate transport via diffusion (extracellular to periplasm), encoded by ompC [b2215] or ompN [b1377] or phoE [b0241] or ompF [b0929].
- L-Malate [extracellular space] ⇌ L-Malate [periplasm]. Malate transport via diffusion (extracellular to periplasm), encoded by phoE [b0241] or ompF [b0929] or ompN [b1377] or ompC [b2215].
- D-Mannose 6-phosphate [extracellular space] ⇌ D-Mannose 6-phosphate [periplasm]. Mannose 6-phosphate transport via diffusion (extracellular to periplasm), encoded by phoE [b0241] or ompF [b0929] or ompN [b1377] or ompC [b2215].
- 2(alpha-D-Mannosyl)-D-glycerate [extracellular space] ⇌ 2(alpha-D-Mannosyl)-D-glycerate [periplasm]. 2-O-alpha-mannosyl-D-glycerate transport via diffusion (extracellular to periplasm), encoded by phoE [b0241] or ompF [b0929] or ompN [b1377] or ompC [b2215].
- D-Mannose [extracellular space] ⇌ D-Mannose [periplasm]. D-mannose transport via diffusion (extracellular to periplasm), encoded by phoE [b0241] or ompF [b0929] or ompN [b1377] or ompC [b2215].
- Melibiose [extracellular space] ⇌ Melibiose [periplasm]. Melibiose transport via diffusion (extracellular to periplasm), encoded by phoE [b0241] or ompF [b0929] or ompN [b1377] or ompC [b2215].
- Methanol [extracellular space] ⇌ Methanol [periplasm]. Methanol transport via diffusion (extracellular to periplasm), encoded by ompN [b1377] or ompF [b0929] or ompC [b2215] or phoE [b0241].
- D-Methionine [extracellular space] ⇌ D-Methionine [periplasm]. D-methionine transport via diffusion (extracellular to periplasm), encoded by phoE [b0241] or ompF [b0929] or ompN [b1377] or ompC [b2215].
- L-Methionine Sulfoxide [extracellular space] ⇌ L-Methionine Sulfoxide [periplasm]. L-methionine S-oxide diffusion (extracellular), encoded by phoE [b0241] or ompF [b0929] or ompN [b1377] or ompC [b2215].
- L-methionine-R-sulfoxide [extracellular space] ⇌ L-methionine-R-sulfoxide [periplasm]. L-methionine R-oxide diffusion (extracellular), encoded by phoE [b0241] or ompF [b0929] or ompN [b1377] or ompC [b2215].
- L-Methionine [extracellular space] ⇌ L-Methionine [periplasm]. L-methionine transport via diffusion (extracellular to periplasm), encoded by phoE [b0241] or ompF [b0929] or ompN [b1377] or ompC [b2215].
- Magnesium [extracellular space] ⇌ Magnesium [periplasm]. Magnesium (Mg+2) transport via diffusion (extracellular to periplasm), encoded by phoE [b0241] or ompF [b0929] or ompN [b1377] or ompC [b2215].
- Minocycline [extracellular space] ⇌ Minocycline [periplasm]. Minocycline transport via diffusion (extracellular to periplasm), encoded by ompN [b1377] or ompC [b2215] or ompF [b0929] or phoE [b0241].
- S-Methyl-L-methionine [extracellular space] ⇌ S-Methyl-L-methionine [periplasm]. S-methyl-L-methionine transport via diffusion (extracellular to periplasm), encoded by phoE [b0241] or ompF [b0929] or ompN [b1377] or ompC [b2215].
- D-Mannitol [extracellular space] ⇌ D-Mannitol [periplasm]. Mannitol transport via diffusion (extracellular to periplasm), encoded by phoE [b0241] or ompF [b0929] or ompN [b1377] or ompC [b2215].
- Mn2+ [extracellular space] ⇌ Mn2+ [periplasm]. Manganese (Mn+2) transport via diffusion (extracellular to periplasm), encoded by phoE [b0241] or ompF [b0929] or ompN [b1377] or ompC [b2215].
- Molybdate [extracellular space] ⇌ Molybdate [periplasm]. Molybdate transport via diffusion (extracellular to periplasm), encoded by phoE [b0241] or ompF [b0929] or ompN [b1377] or ompC [b2215].
- Methanesulfonate [extracellular space] ⇌ Methanesulfonate [periplasm]. Methanesulfonate transport via diffusion (extracellular to periplasm), encoded by phoE [b0241] or ompF [b0929] or ompN [b1377] or ompC [b2215].
- Nitrous oxide [extracellular space] ⇌ Nitrous oxide [periplasm]. Nitrious oxide transport via diffusion (extracellular to periplasm), encoded by phoE [b0241] or ompF [b0929] or ompN [b1377] or ompC [b2215].
- Nicotinate [extracellular space] ⇌ Nicotinate [periplasm]. Nicotinic acid transport via diffusion (extracellular to periplasm), encoded by phoE [b0241] or ompF [b0929] or ompN [b1377] or ompC [b2215].
- Sodium [extracellular space] ⇌ Sodium [periplasm]. Sodium transport via diffusion (extracellular to periplasm), encoded by phoE [b0241] or ompF [b0929] or ompN [b1377] or ompC [b2215].
- Ammonium [extracellular space] ⇌ Ammonium [periplasm]. Ammonia transport via diffusion (extracellular to periplasm), encoded by phoE [b0241] or ompF [b0929] or ompN [b1377] or ompC [b2215].
- Nickel [extracellular space] ⇌ Nickel [periplasm]. Nickel transport via diffusion (extracellular to periplasm), encoded by phoE [b0241] or ompF [b0929] or ompN [b1377] or ompC [b2215].
- NMN [extracellular space] ⇌ NMN [periplasm]. NMN transport via diffusion (extracellular to periplasm), encoded by phoE [b0241] or ompF [b0929] or ompN [b1377] or ompC [b2215].
- Nitrite [extracellular space] ⇌ Nitrite [periplasm]. Nitrite transport via diffusion (extracellular to periplasm), encoded by phoE [b0241] or ompF [b0929] or ompN [b1377] or ompC [b2215].
- Nitrate [extracellular space] ⇌ Nitrate [periplasm]. Nitrate transport via diffusion (extracellular to periplasm), encoded by ompN [b1377] or phoE [b0241] or ompF [b0929] or ompC [b2215].
- Nitric oxide [extracellular space] ⇌ Nitric oxide [periplasm]. Nitric oxide transport via diffusion (extracellular to periplasm), encoded by phoE [b0241] or ompF [b0929] or ompN [b1377] or ompC [b2215].
- Superoxide anion [extracellular space] ⇌ Superoxide anion [periplasm]. Superoxide anion transport via diffusion (extracellular to periplasm), encoded by ompN [b1377] or ompC [b2215] or phoE [b0241] or ompF [b0929].
- O2 [extracellular space] ⇌ O2 [periplasm]. Oxygen transport via diffusion (extracellular to periplasm), encoded by phoE [b0241] or ompF [b0929] or ompN [b1377] or ompC [b2215].
- Octanoate (n-C8:0) [extracellular space] ⇌ Octanoate (n-C8:0) [periplasm]. Octanoate transport via diffusion (extracellular to periplasm), encoded by phoE [b0241] or ompF [b0929] or ompN [b1377] or ompC [b2215].
- Ornithine [extracellular space] ⇌ Ornithine [periplasm]. Ornithine transport via diffusion (extracellular to periplasm), encoded by phoE [b0241] or ompF [b0929] or ompN [b1377] or ompC [b2215].
- Orotate [extracellular space] ⇌ Orotate [periplasm]. Orotate transport via diffusion (extracellular to periplasm), encoded by ompC [b2215] or ompN [b1377] or ompF [b0929] or phoE [b0241].
- Phenylacetaldehyde [extracellular space] ⇌ Phenylacetaldehyde [periplasm]. Phenethylacetaldehyde transport via diffusion (extracellular to periplasm), encoded by phoE [b0241] or ompF [b0929] or ompN [b1377] or ompC [b2215].
- Phenethylamine [extracellular space] ⇌ Phenethylamine [periplasm]. Phenethylamine transport via diffusion (extracellular to periplasm), encoded by phoE [b0241] or ompF [b0929] or ompN [b1377] or ompC [b2215].
- L-Phenylalanine [extracellular space] ⇌ L-Phenylalanine [periplasm]. L-phenylalanine transport via diffusion (extracellular to periplasm), encoded by phoE [b0241] or ompF [b0929] or ompN [b1377] or ompC [b2215].
- Phosphate [extracellular space] ⇌ Phosphate [periplasm]. Phosphate transport via diffusion (extracellular to periplasm), encoded by phoE [b0241] or ompF [b0929] or ompN [b1377] or ompC [b2215].
- (R)-Pantothenate [extracellular space] ⇌ (R)-Pantothenate [periplasm]. Pantothenate transport via diffusion (extracellular to periplasm), encoded by phoE [b0241] or ompF [b0929] or ompN [b1377] or ompC [b2215].
- Propanal [extracellular space] ⇌ Propanal [periplasm]. Propanal transport via diffusion (extracellular to periplasm), encoded by phoE [b0241] or ompF [b0929] or ompN [b1377] or ompC [b2215].
- Propionate (n-C3:0) [extracellular space] ⇌ Propionate (n-C3:0) [periplasm]. Propionate transport via diffusion, encoded by ompN [b1377] or ompF [b0929] or ompC [b2215] or phoE [b0241].
- Phenylpropanoate [extracellular space] ⇌ Phenylpropanoate [periplasm]. 3-phenylpropionate transport via diffusion (extracellular to periplasm), encoded by phoE [b0241] or ompF [b0929] or ompN [b1377] or ompC [b2215].
- Phosphonate [extracellular space] ⇌ Phosphonate [periplasm]. Phosphonate transport via diffusion (extracellular to periplasm), encoded by phoE [b0241] or ompF [b0929] or ompN [b1377] or ompC [b2215].
- L-Prolinylglycine [extracellular space] ⇌ L-Prolinylglycine [periplasm]. L-Prolinylglycine transport via diffusion (extracellular to periplasm), encoded by phoE [b0241] or ompF [b0929] or ompN [b1377] or ompC [b2215].
- L-Proline [extracellular space] ⇌ L-Proline [periplasm]. L-proline transport via diffusion (extracellular to periplasm), encoded by ompN [b1377] or ompC [b2215] or phoE [b0241] or ompF [b0929].
- Psicoselysine [extracellular space] ⇌ Psicoselysine [periplasm]. Psicoselysine transporter via diffusion (extracellular), encoded by ompC [b2215] or ompN [b1377] or phoE [b0241] or ompF [b0929].
- O-Phospho-L-serine [extracellular space] ⇌ O-Phospho-L-serine [periplasm]. Phospho-L-serine transport via diffusion (extracellular to periplasm), encoded by phoE [b0241] or ompF [b0929] or ompN [b1377] or ompC [b2215].
- Putrescine [extracellular space] ⇌ Putrescine [periplasm]. Putrescine transport via diffusion (extracellular to periplasm), encoded by phoE [b0241] or ompF [b0929] or ompN [b1377] or ompC [b2215].
- Pyridoxamine [extracellular space] ⇌ Pyridoxamine [periplasm]. Pyridoxamine transport via diffusion (extracellular), encoded by ompC [b2215] or ompF [b0929] or ompN [b1377] or phoE [b0241].
- Pyridoxine [extracellular space] ⇌ Pyridoxine [periplasm]. Pyridoxine transport via diffusion (extracellular), encoded by ompC [b2215] or ompF [b0929] or ompN [b1377] or phoE [b0241].
- Pyridoxal [extracellular space] ⇌ Pyridoxal [periplasm]. Pyridoxal transport via diffusion (extracellular), encoded by ompC [b2215] or ompF [b0929] or ompN [b1377] or phoE [b0241].
- Pyruvate [extracellular space] ⇌ Pyruvate [periplasm]. Pyruvate transport via diffusion (extracellular to periplasm), encoded by phoE [b0241] or ompF [b0929] or ompN [b1377] or ompC [b2215].
- Quinate [extracellular space] ⇌ Quinate [periplasm]. Quinate transport via diffusion (extracellular to periplasm), encoded by ompC [b2215] or ompN [b1377] or phoE [b0241] or ompF [b0929].
- Alpha-D-Ribose 5-phosphate [extracellular space] ⇌ Alpha-D-Ribose 5-phosphate [periplasm]. Ribose 5-phosphate transport via diffusion (extracellular to periplasm), encoded by phoE [b0241] or ompF [b0929] or ompN [b1377] or ompC [b2215].
- D-Ribose [extracellular space] ⇌ D-Ribose [periplasm]. Ribose transport via diffusion (extracellular to periplasm), encoded by phoE [b0241] or ompF [b0929] or ompN [b1377] or ompC [b2215].
- L-Rhamnose [extracellular space] ⇌ L-Rhamnose [periplasm]. L-rhamnose transport via diffusion (extracellular to periplasm), encoded by ompC [b2215] or phoE [b0241] or ompF [b0929] or ompN [b1377].
- D-Sorbitol [extracellular space] ⇌ D-Sorbitol [periplasm]. D-sorbitol transport via diffusion (extracellular to periplasm), encoded by phoE [b0241] or ompF [b0929] or ompN [b1377] or ompC [b2215].
- Selenate [extracellular space] ⇌ Selenate [periplasm]. Selenate transport via diffusion (extracellular to periplasm), encoded by ompN [b1377] or ompF [b0929] or ompC [b2215] or phoE [b0241].
- L-Serine [extracellular space] ⇌ L-Serine [periplasm]. L-serine transport via diffusion (extracellular to periplasm), encoded by phoE [b0241] or ompF [b0929] or ompN [b1377] or ompC [b2215].
- Shikimate [extracellular space] ⇌ Shikimate [periplasm]. Shikimate transport via diffusion (extracellular to periplasm), encoded by phoE [b0241] or ompF [b0929] or ompN [b1377] or ompC [b2215].
- Selenite [extracellular space] ⇌ Selenite [periplasm]. Selenite transport via diffusion (extracellular to periplasm), encoded by ompN [b1377] or ompF [b0929] or ompC [b2215] or phoE [b0241].
- Sulfur dioxide [extracellular space] ⇌ Sulfur dioxide [periplasm]. SO2 transport via diffusion (extracellular to periplasm), encoded by phoE [b0241] or ompF [b0929] or ompN [b1377] or ompC [b2215].
- Sulfite [extracellular space] ⇌ Sulfite [periplasm]. Sulfite transport via diffusion (extracellular to periplasm), encoded by phoE [b0241] or ompF [b0929] or ompN [b1377] or ompC [b2215].
- Sulfate [extracellular space] ⇌ Sulfate [periplasm]. Sulfate transport via diffusion (extracellular to periplasm), encoded by phoE [b0241] or ompF [b0929] or ompN [b1377] or ompC [b2215].
- Spermidine [extracellular space] ⇌ Spermidine [periplasm]. Spermidine transport via diffusion (extracellular to periplasm), encoded by phoE [b0241] or ompF [b0929] or ompN [b1377] or ompC [b2215].
- Succinate [extracellular space] ⇌ Succinate [periplasm]. Succinate transport via diffusion (extracellular to periplasm), encoded by phoE [b0241] or ompF [b0929] or ompN [b1377] or ompC [b2215].
- Sucrose [extracellular space] ⇌ Sucrose [periplasm]. Sucrose transport transport via diffusion (extracellular to periplasm), encoded by phoE [b0241] or ompF [b0929] or ompN [b1377] or ompC [b2215].
- Sulfoacetate [extracellular space] ⇌ Sulfoacetate [periplasm]. Sulfoaceate transport via diffusion (extracellular to periplasm), encoded by ompN [b1377] or ompC [b2215] or phoE [b0241] or ompF [b0929].
- D-tartrate [extracellular space] ⇌ D-tartrate [periplasm]. D-tartrate transport via diffusion (extracellular to periplasm), encoded by ompN [b1377] or ompC [b2215] or phoE [b0241] or ompF [b0929].
- L-tartrate [extracellular space] ⇌ L-tartrate [periplasm]. Tartrate transport via diffusion (extracellular to periplasm), encoded by phoE [b0241] or ompF [b0929] or ompN [b1377] or ompC [b2215].
- Taurine [extracellular space] ⇌ Taurine [periplasm]. Taurine transport via diffusion (extracellular to periplasm), encoded by phoE [b0241] or ompF [b0929] or ompN [b1377] or ompC [b2215].
- Thiocyanate [extracellular space] ⇌ Thiocyanate [periplasm]. Thiocyanate transport via diffusion (extracellular to periplasm), encoded by phoE [b0241] or ompF [b0929] or ompN [b1377] or ompC [b2215].
- Thymidine [extracellular space] ⇌ Thymidine [periplasm]. Thymidine transport via diffusion (extracellular to periplasm), encoded by phoE [b0241] or ompF [b0929] or ompN [b1377] or ompC [b2215].
- Thiamin [extracellular space] ⇌ Thiamin [periplasm]. Thiamine transport via diffusion (extracellular to periplasm), encoded by phoE [b0241] or ompF [b0929] or ompN [b1377] or ompC [b2215].
- L-Threonine O-3-phosphate [extracellular space] ⇌ L-Threonine O-3-phosphate [periplasm]. Phospho-L-threonine transport via diffusion (extracellular to periplasm), encoded by phoE [b0241] or ompF [b0929] or ompN [b1377] or ompC [b2215].
- L-Threonine [extracellular space] ⇌ L-Threonine [periplasm]. L-threonine transport via diffusion (extracellular to periplasm), encoded by phoE [b0241] or ompF [b0929] or ompN [b1377] or ompC [b2215].
- Thymine [extracellular space] ⇌ Thymine [periplasm]. Thymine transport via diffusion (extracellular to periplasm), encoded by ompF [b0929] or ompN [b1377] or ompC [b2215] or phoE [b0241].
- Trimethylamine N-oxide [extracellular space] ⇌ Trimethylamine N-oxide [periplasm]. Trimethylamine N-oxide transport via diffusion (extracellular to periplasm), encoded by phoE [b0241] or ompF [b0929] or ompN [b1377] or ompC [b2215].
- Trimethylamine [extracellular space] ⇌ Trimethylamine [periplasm]. Trimethylamine transport via diffusion (extracellular to periplasm), encoded by phoE [b0241] or ompF [b0929] or ompN [b1377] or ompC [b2215].
- Trehalose [extracellular space] ⇌ Trehalose [periplasm]. Trehalose transport via diffusion (extracellular to periplasm), encoded by phoE [b0241] or ompF [b0929] or ompN [b1377] or ompC [b2215].
- L-Tryptophan [extracellular space] ⇌ L-Tryptophan [periplasm]. L-tryptophan transport via diffusion (extracellular to periplasm), encoded by phoE [b0241] or ompF [b0929] or ompN [b1377] or ompC [b2215].
- Thiosulfate [extracellular space] ⇌ Thiosulfate [periplasm]. Thiosulfate transport via diffusion (extracellular to periplasm), encoded by phoE [b0241] or ompF [b0929] or ompN [b1377] or ompC [b2215].
- Tetracycline [extracellular space] ⇌ Tetracycline [periplasm]. Tetracycline transport via diffusion (extracellular to periplasm), encoded by ompN [b1377] or ompC [b2215] or ompF [b0929] or phoE [b0241].
- Tungstate [extracellular space] ⇌ Tungstate [periplasm]. Tungstate transport via diffusion (extracellular to periplasm), encoded by ompC [b2215] or ompN [b1377] or phoE [b0241] or ompF [b0929].
- Tyramine [extracellular space] ⇌ Tyramine [periplasm]. Tyramine transport via diffusion (extracellular to periplasm), encoded by phoE [b0241] or ompF [b0929] or ompN [b1377] or ompC [b2215].
- Phosphotyrosine [extracellular space] ⇌ Phosphotyrosine [periplasm]. Phopho-L-tyrosine transport via diffusion (extracellular to periplasm), encoded by ompC [b2215] or phoE [b0241] or ompF [b0929] or ompN [b1377].
- L-Tyrosine [extracellular space] ⇌ L-Tyrosine [periplasm]. L-tyrosine transport via diffusion (extracellular to periplasm), encoded by phoE [b0241] or ompF [b0929] or ompN [b1377] or ompC [b2215].
- UDP-N-acetyl-D-glucosamine [extracellular space] ⇌ UDP-N-acetyl-D-glucosamine [periplasm]. UDP-N-acetyl-D-glucosamine transport via diffusion (extracellular to periplasm), encoded by phoE [b0241] or ompF [b0929] or ompN [b1377] or ompC [b2215].
- UDP-N-acetyl-D-galactosamine [extracellular space] ⇌ UDP-N-acetyl-D-galactosamine [periplasm]. UDP-N-acetyl-D-galactosamine transport via diffusion (extracellular to periplasm), encoded by phoE [b0241] or ompF [b0929] or ompN [b1377] or ompC [b2215].
- UDPgalactose [extracellular space] ⇌ UDPgalactose [periplasm]. UDPgalactose transport via diffusion (extracellular to periplasm), encoded by phoE [b0241] or ompF [b0929] or ompN [b1377] or ompC [b2215].
- UDP-D-glucuronate [extracellular space] ⇌ UDP-D-glucuronate [periplasm]. UDP-D-glucuronate transport via diffusion (extracellular to periplasm), encoded by phoE [b0241] or ompF [b0929] or ompN [b1377] or ompC [b2215].
- UDPglucose [extracellular space] ⇌ UDPglucose [periplasm]. UDPglucose transport via diffusion (extracellular to periplasm), encoded by phoE [b0241] or ompF [b0929] or ompN [b1377] or ompC [b2215].
- UMP [extracellular space] ⇌ UMP [periplasm]. UMP transport via diffusion (extracellular to periplasm), encoded by ompF [b0929] or ompN [b1377] or ompC [b2215] or phoE [b0241].
- Uracil [extracellular space] ⇌ Uracil [periplasm]. Uracil transport via diffusion (extracellular to periplasm), encoded by phoE [b0241] or ompF [b0929] or ompN [b1377] or ompC [b2215].
- Urea [extracellular space] ⇌ Urea [periplasm]. Urea transport via diffusion (extracellular to periplasm), encoded by phoE [b0241] or ompF [b0929] or ompN [b1377] or ompC [b2215].
- L-Valine [extracellular space] ⇌ L-Valine [periplasm]. L-valine transport via diffusion (extracellular to periplasm), encoded by phoE [b0241] or ompF [b0929] or ompN [b1377] or ompC [b2215].
- Xanthine [extracellular space] ⇌ Xanthine [periplasm]. Xanthine transport via diffusion (extracellular to periplasm), encoded by phoE [b0241] or ompF [b0929] or ompN [b1377] or ompC [b2215].
- Xanthosine 5'-phosphate [extracellular space] ⇌ Xanthosine 5'-phosphate [periplasm]. XMP transport via diffusion (extracellular to periplasm), encoded by phoE [b0241] or ompF [b0929] or ompN [b1377] or ompC [b2215].
- Xanthosine [extracellular space] ⇌ Xanthosine [periplasm]. Xanthosine transport via diffusion (extracellular to periplasm), encoded by phoE [b0241] or ompF [b0929] or ompN [b1377] or ompC [b2215].
- L-Xylulose [extracellular space] ⇌ L-Xylulose [periplasm]. L-xylulose transport via diffusion (extracellular to periplasm), encoded by phoE [b0241] or ompF [b0929] or ompN [b1377] or ompC [b2215].
- D-Xylose [extracellular space] ⇌ D-Xylose [periplasm]. D-xylose transport via diffusion (extracellular to periplasm), encoded by phoE [b0241] or ompF [b0929] or ompN [b1377] or ompC [b2215].
- Zinc [extracellular space] ⇌ Zinc [periplasm]. Zinc (Zn+2) transport via diffusion (extracellular to periplasm), encoded by phoE [b0241] or ompF [b0929] or ompN [b1377] or ompC [b2215].